2702.457 (emmamglass/bacterialvaginosis_interactions): Fructose and mannose metabolism
Organism: Gardnerella vaginalis
3 reactions and 3 genes.
The model file names no subsystems; reactions are grouped by the subsystem or pathway that their identifiers have in BiGG, VMH, KEGG or MetaCyc, so a group may be only a fragment of its pathway.
The model names genes by KEGG entries, such as gva:HMPREF0424_0462. These are probably homologs, not this organism's own genes.

- ATP + D-Fructose <=> ADP + H+ + 6-O-phosphonato-beta-D-fructofuranose in the cytosol. ATP:D-fructose 6-phosphotransferase (EC 2.7.1.1, 2.7.1.4), encoded by gva:HMPREF0424_0462.
- D-Mannose1-phosphate + GTP => GDP-mannose + PPi in the cytosol. Mannose-1-Phosphate Guanylyltransferase (EC 2.7.7.13), encoded by ful:C4N20_04100.
- D-Mannose1-phosphate <=> D-mannose-6-phosphate in the cytosol. D-Mannose 6-phosphate 1,6-phosphomutase (EC 5.4.2.8), encoded by fsl:EJO69_03760.